One subsystem of Path2Models BMID000000140834, a genome-scale metabolic model of Synechococcus sp. (strain ATCC 27264 / PCC 7002 / PR-6): 8 reactions and 8 genes.
The model assigns no subsystems; reactions are grouped by the KEGG pathway of their KEGG reaction, so a group may be only a fragment of its pathway. Arrows are two-way because the pipeline did not curate directions.

1. L-cysteine:[ThiI] sulfurtransferase, EC 2.8.1.7
   L-cysteine zwitterion + [Enzyme]-cysteine ⇌ L-alanine zwitterion + [Enzyme]-S-sulfanylcysteine  (intracellular)
   Genes: SYNPCC7002_A0787 or SYNPCC7002_A0921 or SYNPCC7002_A1811
   KEGG R07460

2. ATP:4-amino-2-methyl-5-phosphomethylpyrimidine phosphotransferase, EC 2.7.4.7
   2-Methyl-4-amino-5-hydroxymethylpyrimidine diphosphate + ADP ⇌ ATP + 4-amino-2-methyl-5-phosphonatomethylpyrimidine(2-)  (intracellular)
   Genes: SYNPCC7002_A0025
   KEGG R04509

3. ATP:4-amino-5-hydroxymethyl-2-methylpyrimidine 5-phosphotransferase, EC 2.7.1.49
   H(+) + ADP + 4-amino-2-methyl-5-phosphonatomethylpyrimidine(2-) ⇌ ATP + 4-amino-5-hydroxymethyl-2-methylpyrimidine  (intracellular)
   Genes: SYNPCC7002_A0025
   KEGG R03471

4. R03472
   4-amino-5-hydroxymethyl-2-methylpyrimidine ⇌ 5-amino-1-(5-phosphonato-D-ribosyl)imidazol-3-ium  (intracellular)
   Genes: SYNPCC7002_A0831
   KEGG R03472

5. 2-methyl-4-amino-5-hydroxymethylpyrimidine-diphosphate:4-methyl-5-(2-phosphoethyl)-thiazole 2-methyl-4-aminopyridine-5-methenyltransferase, EC 2.5.1.3
   H(+) + 2-Methyl-4-amino-5-hydroxymethylpyrimidine diphosphate + 4-methyl-5-(2-phosphonatooxyethyl)thiazole(2-) ⇌ diphosphate(3-) + thiamine(1+) monophosphate(2-)  (intracellular)
   Genes: SYNPCC7002_A0279
   KEGG R03223

6. ATP:thiamin-phosphate phosphotransferase, EC 2.7.4.16
   ATP + thiamine(1+) monophosphate(2-) ⇌ ADP + Thiamine diphosphate  (intracellular)
   Genes: SYNPCC7002_A1254
   KEGG R00617

7. Thiamin diphosphate phosphohydrolase, EC 3.6.1.15
   H2O + Thiamine diphosphate ⇌ H(+) + thiamine(1+) monophosphate(2-) + phosphate  (intracellular)
   Genes: SYNPCC7002_A1254
   KEGG R00615

8. 1-Deoxy-D-xylulose-5-phosphate pyruvate-lyase (carboxylating), EC 2.2.1.7
   H(+) + pyruvate + D-glyceraldehyde 3-phosphate ⇌ CO(2) + 1-deoxy-D-xylulose 5-phosphate(2-)  (intracellular)
   Genes: SYNPCC7002_A1172
   KEGG R05636

Subsystem: Thiamine metabolism